Generated by homology with MetaCyc database (JunGeng/Microbiota-D3): pyruvate fermentation to acetate IV
Organism: Streptococcus mutans UA159
3 reactions and 3 genes.

- acetate + ATP ⇌ acetyl phosphate + ADP in the system. acetate kinase (EC 2.7.2.1), encoded by NP_722277.1.
- acetyl-CoA + phosphate ⇌ acetyl phosphate + CoA in the system. phosphate acetyltransferase;phosphotransacetylase (EC 2.3.1.8), encoded by NP_721436.1.
- acetyl-CoA + formate ⇌ CoA + pyruvate in the system. pyruvate formate-lyase;pyruvate formate lyase (EC 2.3.1.54), encoded by NP_720850.1.